One subsystem of AGORA2 Escherichia coli EC1865, a genome-scale metabolic model of Escherichia coli EC1865, version 2.01: 8 reactions and 12 genes.

1. 2-Dehydro-3-deoxy-L-arabinonate hydro-lyase, EC 4.2.1.43
   2-Dehydro-3-deoxy-L-pentonate => 2,5-Dioxopentanoate + H2O  (cytosol)
   Genes: WP_000048190.1 or BD95_RS16200

2. L-ascorbate 6-phosphate lactonase, EC 3.1.1.-
   L-ascorbate-6-phosphate + H2O => 3-keto-L-gulonate-6-phosphate + H+  (cytosol)
   Genes: BD95_RS28950

3. galactarate dehydratase, EC 4.2.1.42
   D-Galactarate => 5-Dehydro-4-deoxy-D-glucarate + H2O  (cytosol)
   Genes: BD95_RS22855 or (WP_000699427.1 or BD95_RS16140 or WP_001226587.1 or BD95_RS26375)

4. 5-dehydro-4-deoxyglucarate aldolase, EC 4.1.2.20
   5-Dehydro-4-deoxy-D-glucarate => 2-Hydroxy-3-oxopropanoate + Pyruvate  (cytosol)
   Genes: BD95_RS22840

5. 2-dehydro-3-deoxyglucarate aldolase (EC 4.1.2.20)
   2-Hydroxy-3-oxopropanoate + Pyruvate <=> 2-Dehydro-3-deoxy-D-glucarate  (cytosol)
   Genes: BD95_RS22840

6. glucarate dehydratase, EC 4.2.1.40
   D-glucarate(2-) => 5-Dehydro-4-deoxy-D-glucarate + H2O  (cytosol)
   Genes: BD95_RS20765 or WP_000098268.1

7. D-glucarate hydro-lyase, EC 4.2.1.40
   D-glucarate(2-) => 2-Dehydro-3-deoxy-D-glucarate + H2O  (cytosol)
   Genes: BD95_RS20765 or WP_000098268.1

8. L-Gulono-1,4-lactone lactonohydrolase
   L-gulono-1,4-lactone + H2O <=> L-gulonate + H+  (cytosol)
   Genes: WP_000635545.1

Genes: WP_000048190.1, BD95_RS16200, BD95_RS22840, BD95_RS28950, BD95_RS22855, WP_000699427.1, BD95_RS16140, WP_001226587.1, BD95_RS26375, BD95_RS20765, WP_000098268.1, WP_000635545.1

Subsystem: Ascorbate and aldarate metabolism